De Novo Triacylglycerol Biosynthesis TG(24:1(15Z)/20:5(5Z,8Z,11Z,14Z,17Z)/22:6(4Z,7Z,10Z,13Z,16Z,19Z)) (SMP0172895)

Organism: Rattus norvegicus
Category: Metabolite Pathway / Metabolic
Propagated by homology from SMP0024101

Reactions among these elements:
1. Dihydroxyacetone phosphate + NADH => Glycerol 3-phosphate + NAD; catalysed by Glycerol-3-phosphate dehydrogenase [NAD(+)], cytoplasmic
2. Nervonoyl-CoA + Glycerol 3-phosphate => Coenzyme A + LysoPA(24:1(15Z)/0:0); catalysed by Glycerol-3-phosphate acyltransferase (Gpat2)
3. LysoPA(24:1(15Z)/0:0) + Eicosapentaenoyl-CoA => Coenzyme A + PA(24:1(15Z)/20:5(5Z,8Z,11Z,14Z,17Z)); catalysed by 1-Acyl-sn-glycerol-3-phosphate acyltransferase
4. PA(24:1(15Z)/20:5(5Z,8Z,11Z,14Z,17Z)) + Water => DG(24:1(15Z)/20:5(5Z,8Z,11Z,14Z,17Z)/0:0) + Phosphate; catalysed by Phosphatidate phosphatase
5. DG(24:1(15Z)/20:5(5Z,8Z,11Z,14Z,17Z)/0:0) + Docosahexaenoyl-CoA => TG(24:1(15Z)/20:5(5Z,8Z,11Z,14Z,17Z)/22:6(4Z,7Z,10Z,13Z,16Z,19Z)) + Coenzyme A; catalysed by Diacylglycerol O-acyltransferase

Proteins:
Glycerol-3-phosphate dehydrogenase [NAD(+)], cytoplasmic (Gpd1, Q5I0F4)

Metabolites:
Coenzyme A; DG(24:1(15Z)/20:5(5Z,8Z,11Z,14Z,17Z)/0:0); Dihydroxyacetone phosphate; Docosahexaenoyl-CoA; Eicosapentaenoyl-CoA; Glycerol 3-phosphate; Hydrogen Ion; LysoPA(24:1(15Z)/0:0); NAD; NADH; Nervonoyl-CoA; PA(24:1(15Z)/20:5(5Z,8Z,11Z,14Z,17Z)); Phosphate; TG(24:1(15Z)/20:5(5Z,8Z,11Z,14Z,17Z)/22:6(4Z,7Z,10Z,13Z,16Z,19Z)); Water

Description:
A triglyceride (TG, triacylglycerol, TAG, or triacylglyceride) is an ester derived from glycerol and three fatty acids. Triglycerides are the main constituents of body fat in humans and other animals, as well as vegetable fat. They are also present in the blood to enable the bidirectional transference of adipose fat and blood glucose from the liver, and are a major component of human skin oils. (Wikipedia) De novo biosynthesis of triglycerides is also known as the phosphatidic acid pathway, and it is mainly associated with the liver and adipose tissue. All membrane-localized enzymes are coloured dark green in the image. First, dihydroxyacetone phosphate (or glycerone phosphate) from glycolysis is used by the cytosolic enzyme glycerol-3-phosphate dehydrogenase [NAD(+)] to synthesize sn-glycerol 3-phosphate. Second, the mitochondrial outer membrane enzyme glycerol-3-phosphate acyltransferase esterifies an acyl-group to the sn-1 position of sn-glycerol 3-phosphate to form 1-acyl-sn-glycerol 3-phosphate (lysophosphatidic acid or LPA). The next three steps are localized to the endoplasmic reticulum membrane. The enzyme 1-acyl-sn-glycerol-3-phosphate acyltransferase converts LPA into phosphatidic acid (1,2-diacyl-sn-glycerol 3-phosphate) by esterifying an acyl-group to the sn-2 position of the glycerol backbone. Next, magnesium-dependent phosphatidate phosphatase catalyzes the conversion of phosphatidic acid into diacylglycerol. Last, the enzyme diacylglycerol O-acyltransferase synthesizes triacylglycerol from diacylglycerol and a fatty acyl-CoA.

References:
PMID 15057822, PMID 22673903